147645.106 (emmamglass/ProbioticsAndWomensHealth): Pantothenate and CoA biosynthesis
Organism: Paracoccus yeei
13 reactions and 17 genes.
The model file names no subsystems; reactions are grouped by the subsystem or pathway that their identifiers have in BiGG, VMH, KEGG or MetaCyc, so a group may be only a fragment of its pathway.
Gene identifiers with a prefix, such as acad:UA74_21000, appear to be sequence matches in KEGG and can belong to other species.

1. CoA:apo-[acyl-carrier-protein] pantetheinephosphotransferase (rxn06023_c), EC 2.7.8.-, 2.7.8.7
   apo-ACP + CoA <-> Adenosine 3-5-bisphosphate + ACP  (cytosol)
   Genes: acad:UA74_21000 or nci:NCTC10296_00707 or pye:A6J80_08220

2. Acetolactate Synthase (rxn33164_c), EC 2.2.1.6
   2 Pyruvate + H+ -> CO2 + ALCTT  (cytosol)
   Genes: pye:A6J80_14605 or pye:A6J80_14610 or bof:FQV39_10725 or pye:A6J80_06140

3. 2,3-Dihydroxy-3-Methylbutanoate:Nadp+ Oxidoreductase (Isomerizing) (rxn33637_c), EC 1.1.1.86
   ALCTT + NADPH + H+ <-> NADP + 2,3-Dihydroxy-isovalerate  (cytosol)
   Genes: pye:A6J80_19310

4. 2,3-Dihydroxy-3-methylbutanoate hydro-lyase (rxn32553_c), EC 4.2.1.9
   2,3-Dihydroxy-isovalerate -> H2O + 3-Methyl-2-oxobutanoate  (cytosol)
   Genes: pye:A6J80_00465 or lagg:B0E33_20210

5. ATP:pantothenate 4'-phosphotransferase (rxn02128_c), EC 2.7.1.33, 2.7.1.34
   Pantetheine + ATP <-> Phosphopantetheine + ADP + H+  (cytosol)
   Genes: pye:A6J80_15550 or cms:CMS2660

6. Dephospho-CoA nucleotidohydrolase (rxn02176_c), EC 3.6.1.9
   H2O + Dephospho-CoA <-> Phosphopantetheine + AMP + 2 H+  (cytosol)
   Genes: pmut:DPM13_16555

7. Pantetheine-Phosphate Adenylyltransferase (rxn32643_c), EC 2.7.7.3
   ATP + Phosphopantetheine -> PPi + Dephospho-CoA  (cytosol)
   Genes: pye:A6J80_04520

8. Dephospho-Coa Kinase (rxn33067_c), EC 2.7.1.24
   ATP + Dephospho-CoA -> ADP + CoA + H+  (cytosol)
   Genes: pye:A6J80_09585 or asu:Asuc_0609

9. ATP:pantothenate 4'-phosphotransferase (rxn03047_c), EC 2.7.1.33
   N-Pantothenoylcysteine + ATP <-> (R)-4'-Phosphopantothenoyl-L-cysteine + ADP + H+  (cytosol)
   Genes: pye:A6J80_15550 or cms:CMS2660

10. N-[(R)-4'-Phosphopantothenoyl]-L-cysteine carboxy-lyase (rxn02341_c), EC 4.1.1.36
   (R)-4'-Phosphopantothenoyl-L-cysteine + H+ -> CO2 + Phosphopantetheine  (cytosol)
   Genes: pye:A6J80_03665

11. ATP:pantothenate 4-phosphotransferase (R03018_c)
   H2O [cytosol] + ATP [cytosol] + PAN [extracellular] -> ADP [cytosol] + Phosphate [cytosol] + H+ [cytosol] + PAN [cytosol]

12. ATP:pantothenate 4'-phosphotransferase (rxn12510_c), EC 2.7.1.33
   PAN + ATP <-> 4-phosphopantothenate + ADP + H+  (cytosol)
   Genes: pye:A6J80_15550 or cms:CMS2660

13. (R)-4'-Phosphopantothenate:L-Cysteine Ligase (rxn09177_c), EC 6.3.2.5
   4-phosphopantothenate + CTP + L-Cysteine -> PPi + CMP + 2 H+ + (R)-4'-Phosphopantothenoyl-L-cysteine  (cytosol)
   Genes: pye:A6J80_03665

Genes: pye:A6J80_00465, lagg:B0E33_20210, acad:UA74_21000, nci:NCTC10296_00707, pye:A6J80_08220, pye:A6J80_09585, asu:Asuc_0609, pye:A6J80_19310, pye:A6J80_14605, pye:A6J80_14610, bof:FQV39_10725, pye:A6J80_06140, pmut:DPM13_16555, pye:A6J80_15550, cms:CMS2660, pye:A6J80_04520, pye:A6J80_03665